D-Glutamine and D-glutamate metabolism in Mycobacterium paraintracellulare
Subsystem of 1138383.25 (emmamglass/ProbioticsAndWomensHealth), a genome-scale metabolic model of Mycobacterium paraintracellulare. It holds 3 reactions and 5 genes.
The model file names no subsystems; reactions are grouped by the subsystem or pathway that their identifiers have in BiGG, VMH, KEGG or MetaCyc, so a group may be only a fragment of its pathway.
Gene identifiers with a prefix, such as mid:MIP_03228, appear to be sequence matches in KEGG and can belong to other species.

1. UDP-N-acetylmuramate:L-alanine ligase (ADP-forming), EC 6.3.2.8
   UDP-MurNAc + ATP + L-Alanine => UDP-N-acetylmuramoyl-L-alanine + ADP + Phosphate + H+  (cytosol)
   Genes: mid:MIP_03228 or ndk:I601_2734 or tro:trd_0063

2. UDP-N-acetylmuramoyl-L-alanine:D-glutamate ligase(ADP-forming), EC 6.3.2.9
   UDP-N-acetylmuramoyl-L-alanine + ATP + D-Glutamate => UDP-N-acetylmuramoyl-L-alanyl-D-glutamate + ADP + Phosphate + H+  (cytosol)
   Genes: myo:OEM_20930

3. Glutamate Racemase, EC 5.1.1.3
   L-Glutamate <=> D-Glutamate  (cytosol)
   Genes: mid:MIP_02233